Lactobacillus plantarum strain L31-1 (Tjmoutinho/Lactobacillus): Inositol phosphate metabolism
Organism: Lactiplantibacillus plantarum
3 reactions and 2 genes.
The model file names no subsystems; reactions are grouped by the subsystem or pathway that their identifiers have in BiGG, VMH, KEGG or MetaCyc, so a group may be only a fragment of its pathway.

1. 1D-myo-Inositol 1-phosphate phosphohydrolase, EC 3.1.3.25
   H2O + Inositol 1-phosphate -> Phosphate + L-Inositol  (cytosol)
   Genes: 1590_._150_._peg_._2934

2. 1D-myo-Inositol 4-phosphate phosphohydrolase, EC 3.1.3.25
   H2O + Inositol 4-phosphate -> Phosphate + L-Inositol  (cytosol)
   Genes: 1590_._150_._peg_._2934

3. 2,4,6/3,5-Pentahydroxycyclohexanone hydro-lyase, EC 4.2.1.44
   2-Inosose -> H2O + DKDI  (cytosol)
   Genes: 1590_._150_._peg_._1249

Genes: 1590_._150_._peg_._2934, 1590_._150_._peg_._1249